A KEGG organism pathway
Organism: Achromobacter xylosoxidans NH44784-1996 (Prokaryotes > Bacteria > Betaproteobacteria > Achromobacter)
Projected from a reference pathway through KEGG orthologs, so not all of it need apply to this organism.

Reactions:
  1,2-Diacyl-sn-glycerol => Phosphatidate. ATP + 1,2-Diacyl-sn-glycerol <=> ADP + Phosphatidate (R02240, EC 2.7.1.107). Catalysed by diacylglycerol kinase (ATP): NH44784_030281.
  Phosphatidylcholine => Choline phosphate + 1,2-Diacyl-sn-glycerol. Phosphatidylcholine + H2O <=> 1,2-Diacyl-sn-glycerol + Choline phosphate (R01312, EC 3.1.4.3). Catalysed by phospholipase C: NH44784_000881.
  sn-Glycerol 3-phosphate <=> Glycerone phosphate. sn-Glycerol 3-phosphate + NAD+ <=> Glycerone phosphate + NADH + H+ (R00842, EC 1.1.1.94). Catalysed by glycerol-3-phosphate dehydrogenase (NAD(P)+): NH44784_025781.
  1-Acyl-sn-glycerol 3-phosphate => Phosphatidate. Phosphatidate + CoA <=> 1-Acyl-sn-glycerol 3-phosphate + Acyl-CoA (R02241, EC 2.3.1.51). Catalysed by 1-acyl-sn-glycerol-3-phosphate acyltransferase: NH44784_012651, NH44784_015711.
  sn-Glycerol 3-phosphate <=> Glycerone phosphate. sn-Glycerol 3-phosphate + NADP+ <=> Glycerone phosphate + NADPH + H+ (R00844, EC 1.1.1.94). Catalysed by glycerol-3-phosphate dehydrogenase (NAD(P)+): NH44784_025781.
  sn-Glycerol 3-phosphate <=> Glycerone phosphate. sn-Glycerol 3-phosphate + FAD <=> Glycerone phosphate + FADH2 (R00848, EC 1.1.5.3). Catalysed by glycerol-3-phosphate dehydrogenase: NH44784_044091, NH44784_052271, NH44784_055131.
  sn-Glycerol 3-phosphate => 1-Acyl-sn-glycerol 3-phosphate. Acyl phosphate + sn-Glycerol 3-phosphate <=> 1-Acyl-sn-glycerol 3-phosphate + Orthophosphate (R12241, EC 2.3.1.275). Catalysed by acyl phosphate:glycerol-3-phosphate acyltransferase: NH44784_044701.
  Phosphatidylethanolamine => Ethanolamine phosphate + 1,2-Diacyl-sn-glycerol. Phosphatidylethanolamine + H2O <=> 1,2-Diacyl-sn-glycerol + Ethanolamine phosphate (R02052, EC 3.1.4.3). Catalysed by phospholipase C: NH44784_000881.
  Phosphatidylglycerol => 1,2-Diacyl-sn-glycerol + 1,2-Diacyl-sn-glycerol. Phosphatidylglycerol + H2O <=> 1,2-Diacyl-sn-glycerol + sn-Glycerol 3-phosphate (R02027, EC 3.1.4.3). Catalysed by phospholipase C: NH44784_000881.

This pathway is Glycerophospholipid metabolism - Achromobacter xylosoxidans NH44784-1996.
KEGG pathway axo00564
Class: Metabolism > Lipid metabolism

Modules complete in this genome:
  Phosphatidylethanolamine (PE) biosynthesis, PA => PS => PE (M00093)
